One subsystem of Marinobacter-adhaerens-HP15-M9 (27410/course-materials), a genome-scale metabolic model of Marinobacter adhaerens HP15: 3 reactions and 6 genes.
The model file names no subsystems; reactions are grouped by the subsystem or pathway that their identifiers have in BiGG, VMH, KEGG or MetaCyc, so a group may be only a fragment of its pathway.

1. Acetyl-CoA synthase (propionate), EC 6.2.1.17
   ATP + CoA + Propionate (n-C3:0) => AMP + Propanoyl-CoA + Diphosphate  (cytosol)
   Genes: KQ249_RS14395

2. Propionyl-CoA carboxylase, EC 6.4.1.3
   ATP + Bicarbonate + Propanoyl-CoA => ADP + H+ + (S)-Methylmalonyl-CoA + Phosphate  (cytosol)
   Genes: KQ249_RS16800 or KQ249_RS16815 or (KQ249_RS16800 and KQ249_RS17845)

3. (S)-Methylmalonate semialdehyde:NAD+ oxidoreductase (CoA-propanoylating), EC 1.2.1.27
   CoA + NAD+ + (S)-Methylmalonate semialdehyde => CO2 + NADH + Propanoyl-CoA  (cytosol)
   Genes: KQ249_RS08665 or KQ249_RS17375

Subsystem: Propanoate metabolism